Glucosinolate biosynthesis in Mycoplasma bovis (strain Hubei-1)
Subsystem of Path2Models BMID000000140617, a genome-scale metabolic model of Mycoplasma bovis (strain Hubei-1). It holds 1 reaction.
The model assigns no subsystems; reactions are grouped by the KEGG pathway of their KEGG reaction, so a group may be only a fragment of its pathway. Arrows are two-way because the pipeline did not curate directions.

reaction | equation | compartment | EC | gene rule | PMID
L-Valine:2-oxoglutarate aminotransferase | 3-methyl-2-oxobutanoate + L-glutamate <=> L-valine zwitterion + 2-oxoglutarate | intracellular | 2.6.1.42, 2.6.1.6 | - | -